EMBL GEMs Arthrobacter crystallopoietes DSM 20117: Sulfur metabolism
Organism: Arthrobacter crystallopoietes DSM 20117
4 reactions and 4 genes.
The model file names no subsystems; reactions are grouped by the subsystem or pathway that their identifiers have in BiGG, VMH, KEGG or MetaCyc, so a group may be only a fragment of its pathway.

1. FMNH2 dependent monooxygenase
   Reduced FMN + O2 + Taurine -> Aminoacetaldehyde + FMN + H+ + H2O + Sulfite  (cytosol)
   Genes: WP_074700854.1

2. Aminoacetaldehyde oxidation
   Aminoacetaldehyde + H2O + Nicotinamide adenine dinucleotide -> Glycine + 2 H+ + Nicotinamide adenine dinucleotide - reduced  (cytosol)
   Genes: WP_074698608.1

3. MSHAMID
   H2O + Bimane conjugated mycothiol (mtb) -> 1D-myo-inositol 2-deoxy-D-glucopyranoside + Acetyl-cystine-bimane  (cytosol)
   Genes: WP_074702890.1

4. Mycothiol synthase
   Acetyl-CoA + Cys-1D-myo-inositol 2-deoxy-D-glucopyranoside -> Coenzyme A + Mycothiol (reduced)  (cytosol)
   Genes: WP_074701245.1